Pathway: Biosynthesis of enediyne antibiotics - Rhodococcus sp. PBTS 1
KEGG pathway rhu01059
Organism: Rhodococcus sp. PBTS 1 (Prokaryotes > Bacteria > Actinomycetota > Rhodococcus)
The steps and any description are KEGG's general ones. This genome's genes are matched to them by orthology.
Class: Metabolism > Metabolism of terpenoids and polyketides

[Reactions]
- 2,7-Dihydroxy-5-methyl-1-naphthoate => 2-Hydroxy-7-methoxy-5-methyl-1-naphthoate. S-Adenosyl-L-methionine + 2,7-Dihydroxy-5-methyl-1-naphthoate <=> S-Adenosyl-L-homocysteine + 2-Hydroxy-7-methoxy-5-methyl-1-naphthoate (R10963, EC 2.1.1.303). Catalysed by 2,7-dihydroxy-5-methyl-1-naphthoate 7-O-methyltransferase: rdmB (A3Q40_00430).

[Other genes on the map]
- A3Q40_03432: Soluble epoxide hydrolase [K21159]
